One subsystem of bin6.mdl (vicru93/Community-scale-metabolic-modelling-in-AD), a genome-scale metabolic model of an organism or community that the file does not name: 12 reactions and 13 genes.
The model file names no subsystems; reactions are grouped by the subsystem or pathway that their identifiers have in BiGG, VMH, KEGG or MetaCyc, so a group may be only a fragment of its pathway.

1. ATP:pantothenate 4'-phosphotransferase, EC 2.7.1.33
   ATP + PAN -> ADP + H+ + 4-phosphopantothenate  (cytosol)
   Genes: bin6.fa_assembly.RAST.CDS.1965 and bin6.fa_assembly.RAST.CDS.1965_mRNA

2. (R)-4'-Phosphopantothenate:L-cysteine ligase, EC 6.3.2.5
   CTP + L-Cysteine + 4-phosphopantothenate -> PPi + CMP + 2 H+ + (R)-4'-Phosphopantothenoyl-L-cysteine  (cytosol)
   Genes: bin6.fa_assembly.RAST.CDS.639 and bin6.fa_assembly.RAST.CDS.2647

3. N-[(R)-4'-Phosphopantothenoyl]-L-cysteine carboxy-lyase, EC 4.1.1.36
   H+ + (R)-4'-Phosphopantothenoyl-L-cysteine -> CO2 + Phosphopantetheine  (cytosol)
   Genes: bin6.fa_assembly.RAST.CDS.639 and bin6.fa_assembly.RAST.CDS.2647

4. ATP:pantetheine-4'-phosphate adenylyltransferase, EC 2.7.7.3
   ATP + Phosphopantetheine -> PPi + Dephospho-CoA  (cytosol)
   Genes: bin6.fa_assembly.RAST.CDS.1929_mRNA and bin6.fa_assembly.RAST.CDS.1929

5. ATP:dephospho-CoA 3'-phosphotransferase, EC 2.7.1.24
   ATP + Dephospho-CoA -> ADP + CoA + H+  (cytosol)
   Genes: bin6.fa_assembly.RAST.CDS.2554_mRNA and bin6.fa_assembly.RAST.CDS.2554

6. (R)-4'-Phosphopantothenate:L-cysteine ligase, EC 6.3.2.51, 6.3.2.5
   ATP + L-Cysteine + 4-phosphopantothenate -> PPi + AMP + 2 H+ + (R)-4'-Phosphopantothenoyl-L-cysteine  (cytosol)
   Genes: bin6.fa_assembly.RAST.CDS.639 and bin6.fa_assembly.RAST.CDS.2647

7. ATP:pantothenate 4'-phosphotransferase, EC 2.7.1.33
   ATP + N-Pantothenoylcysteine -> ADP + H+ + (R)-4'-Phosphopantothenoyl-L-cysteine  (cytosol)
   Genes: bin6.fa_assembly.RAST.CDS.1965 and bin6.fa_assembly.RAST.CDS.1965_mRNA

8. ATP:pantothenate 4'-phosphotransferase, EC 2.7.1.33, 2.7.1.34
   ATP + Pantetheine -> ADP + H+ + Phosphopantetheine  (cytosol)
   Genes: bin6.fa_assembly.RAST.CDS.1965 and bin6.fa_assembly.RAST.CDS.1965_mRNA

9. 2,3-Dihydroxy-3-methylbutanoate:NADP+ oxidoreductase (isomerizing), EC 1.1.1.86
   NADPH + H+ + ALCTT <-> NADP + 2,3-Dihydroxy-isovalerate  (cytosol)
   Genes: bin6.fa_assembly.RAST.CDS.1882

10. 2,3-Dihydroxy-3-methylbutanoate hydro-lyase, EC 4.2.1.9
   2,3-Dihydroxy-isovalerate -> H2O + 3-Methyl-2-oxobutanoate  (cytosol)
   Genes: bin6.fa_assembly.RAST.CDS.2280_mRNA and bin6.fa_assembly.RAST.CDS.2280

11. 5,10-Methylenetetrahydrofolate:3-methyl-2-oxobutanoate hydroxymethyltransferase, EC 2.1.2.11
   H2O + 3-Methyl-2-oxobutanoate + 5-10-Methylenetetrahydrofolate <-> Tetrahydrofolate + 2-Dehydropantoate  (cytosol)
   Genes: bin6.fa_assembly.RAST.CDS.1266 and bin6.fa_assembly.RAST.CDS.1266_mRNA

12. CoA:apo-[acyl-carrier-protein] pantetheinephosphotransferase, EC 2.7.8.-, 2.7.8.7
   CoA + apo-ACP -> Adenosine 3-5-bisphosphate + ACP  (cytosol)

Genes: bin6.fa_assembly.RAST.CDS.639, bin6.fa_assembly.RAST.CDS.2647, bin6.fa_assembly.RAST.CDS.2280_mRNA, bin6.fa_assembly.RAST.CDS.2280, bin6.fa_assembly.RAST.CDS.2554_mRNA, bin6.fa_assembly.RAST.CDS.2554, bin6.fa_assembly.RAST.CDS.1929_mRNA, bin6.fa_assembly.RAST.CDS.1929, bin6.fa_assembly.RAST.CDS.1965, bin6.fa_assembly.RAST.CDS.1965_mRNA, bin6.fa_assembly.RAST.CDS.1266, bin6.fa_assembly.RAST.CDS.1266_mRNA, bin6.fa_assembly.RAST.CDS.1882

Subsystem: Pantothenate and CoA biosynthesis